One subsystem of 820.5511 (emmamglass/PATHGENN), a genome-scale metabolic model of Bacteroides uniformis: 6 reactions and 45 genes.
The model file names no subsystems; reactions are grouped by the subsystem or pathway that their identifiers have in BiGG, VMH, KEGG or MetaCyc, so a group may be only a fragment of its pathway.
The model names genes by KEGG entries, such as bcel:BcellWH2_03347. These are probably homologs, not this organism's own genes.

- LacCer + H2O <=> alpha-D-Galactose + Glucocerebroside in the cytosol. R06099 (EC 3.2.1.23), encoded by bcel:BcellWH2_03347 or bun:Bun01g_03960 or tsc:TSC_c19250 or marf:CJ739_723 or afd:Alfi_1849 or fek:C1H87_18055 or fgg:FSB75_17425 or bun:Bun01g_10570 or bzg:C4H11_02260 or bun:Bun01g_02710 or lrs:PX52LOC_03356 or vbh:CMV30_06060 or bun:Bun01g_03890 or bun:Bun01g_08480 or bun:Bun01g_19170 or bun:Bun01g_14850 or bis:DXK01_003860 or bhl:Bache_0603 or alus:STSP2_02529 or bun:Bun01g_38330 or bun:Bun01g_00360 or alus:STSP2_02465 or bxy:BXY_10630 or bun:Bun01g_03980 or bun:Bun01g_04680.
- H2O + Cerebroside <=> Ceramide + alpha-D-Galactose in the cytosol. D-galactosyl-N-acylsphingosine galactohydrolase (EC 3.2.1.46), encoded by wfu:AXE80_06115.
- Glucocerebroside + H2O <=> Ceramide + ALPHA-D-GLUCOSE in the cytosol. D-Glucosyl-N-acylsphingosine glucohydrolase (EC 3.2.1.45), encoded by sgd:ELQ87_11945 or vbc:C5Q97_21005 or pswu:SY83_05190 or micg:GJV80_17105 or bun:Bun01g_01940.
- Digalactosylceramide + H2O <=> Cerebroside + beta D-Galactose in the cytosol. Digalactosylceramide galactohydrolase (EC 3.2.1.22), encoded by rdp:RD2015_1133 or bun:Bun01g_01040 or psac:PSM36_3059 or bcel:BcellWH2_00729 or bun:Bun01g_23620.
- 5-acetamido-3,5-dideoxy-D-glycero-beta-D-galacto-non-2-ulopyranosonate + Cerebroside <=> GM4 + H2O in the cytosol. Acylneuraminyl hydrolase (EC 3.2.1.18), encoded by bvs:BARVI_05470 or agd:FRZ59_09625 or bun:Bun01g_17000 or psac:PSM36_2230.
- Sulfatide + H2O <=> Sulfate + H+ + Cerebroside in the cytosol. Sulfatide sulfohydrolase (EC 3.1.6.1, 3.1.6.8), encoded by phl:KKY_3091 or gog:C1280_04490 or lrs:PX52LOC_02099 or bhl:Bache_0575 or sus:Acid_7475.

Genes: sgd:ELQ87_11945, vbc:C5Q97_21005, pswu:SY83_05190, micg:GJV80_17105, bun:Bun01g_01940, bcel:BcellWH2_03347, bun:Bun01g_03960, tsc:TSC_c19250, marf:CJ739_723, afd:Alfi_1849, fek:C1H87_18055, fgg:FSB75_17425, bun:Bun01g_10570, bzg:C4H11_02260, bun:Bun01g_02710, lrs:PX52LOC_03356, vbh:CMV30_06060, bun:Bun01g_03890, bun:Bun01g_08480, bun:Bun01g_19170, bun:Bun01g_14850, bis:DXK01_003860, bhl:Bache_0603, alus:STSP2_02529, bun:Bun01g_38330, bun:Bun01g_00360, alus:STSP2_02465, bxy:BXY_10630, bun:Bun01g_03980, bun:Bun01g_04680, rdp:RD2015_1133, bun:Bun01g_01040, psac:PSM36_3059, bcel:BcellWH2_00729, bun:Bun01g_23620, bvs:BARVI_05470, agd:FRZ59_09625, bun:Bun01g_17000, psac:PSM36_2230, phl:KKY_3091, gog:C1280_04490, lrs:PX52LOC_02099, bhl:Bache_0575, sus:Acid_7475, wfu:AXE80_06115

Subsystem: Sphingolipid metabolism